Riboflavin metabolism in Clostridium perfringens ATCC 13124
Subsystem of Clostridium_perfringens_ATCC_13124_SEED_model (Waschina/gapseqEval), a genome-scale metabolic model of Clostridium perfringens ATCC 13124. It holds 9 reactions and 5 genes.
The model file names no subsystems; reactions are grouped by the subsystem or pathway that their identifiers have in BiGG, VMH, KEGG or MetaCyc, so a group may be only a fragment of its pathway.

1. D ribulose 5 phosphate formate lyase L 3 4 dihydroxybutan 2 one 4 phosphate forming (rxn05040_c0), EC 4.1.99.12
   D-Ribulose5-phosphate → Formate + H+ + 3-4-dihydroxy-2-butanone4-phosphate  (cytosol_0)
   Genes: fig|195103.10.peg.527 and fig|195103.10.peg.527

2. 5 amino 6 D ribitylaminouracil butanedionetransferase (rxn03080_c0), EC 2.5.1.78
   4--1-D-Ribitylamino-5-aminouracil + 3-4-dihydroxy-2-butanone4-phosphate ⇌ 2 H2O + Phosphate + H+ + 6-7-Dimethyl-8--1-D-ribityllumazine  (cytosol_0)
   Genes: fig|195103.10.peg.528

3. 6 7 Dimethyl 8 1 D ribityllumazine 6 7 dimethyl 8 1 D ribityllumazine 2 3 butanediyltransferase (rxn00048_c0), EC 2.5.1.9
   H+ + 2 6-7-Dimethyl-8--1-D-ribityllumazine → Riboflavin + 4--1-D-Ribitylamino-5-aminouracil  (cytosol_0)
   Genes: fig|195103.10.peg.526

4. ATP:riboflavin 5'-phosphotransferase (rxn00392_c0), EC 2.7.1.26
   ATP + Riboflavin ⇌ ADP + FMN + H+  (cytosol_0)
   Genes: fig|195103.10.peg.1880 and fig|195103.10.peg.1880

5. ATP:FMN adenylyltransferase (rxn00122_c0), EC 2.7.7.2
   ATP + FMN → PPi + FAD  (cytosol_0)
   Genes: fig|195103.10.peg.1880 and fig|195103.10.peg.1880

6. GTP 7 8 8 9 dihydrolase diphosphate forming (rxn00300_c0), EC 3.5.4.25
   3 H2O + GTP → PPi + Formate + 3 H+ + 2,5-Diamino-6-(5'-phosphoribosylamino)-4-pyrimidineone  (cytosol_0)
   Genes: fig|195103.10.peg.527

7. 2 5 Diamino 6 hydroxy 4 5 phosphoribosylamino pyrimidine 2 aminohydrolase (rxn02475_c0), EC 3.5.4.26
   H2O + H+ + 2,5-Diamino-6-(5'-phosphoribosylamino)-4-pyrimidineone → NH3 + 5-Amino-6--5-phosphoribosylaminouracil  (cytosol_0)
   Genes: fig|195103.10.peg.525 and fig|195103.10.peg.525

8. 5-amino-6-(5-phosphoribitylamino)uracil:NADP+ 1'-oxidoreductase (rxn02474_c0), EC 1.1.1.193
   NADP + 5-Amino-6--5-phosphoribitylaminouracil ⇌ NADPH + H+ + 5-Amino-6--5-phosphoribosylaminouracil  (cytosol_0)
   Genes: fig|195103.10.peg.525 or fig|195103.10.peg.525

9. pyrimidine phosphatase (rxn05039_c0), EC 3.1.3.-, 3.1.3.104
   H2O + 5-Amino-6--5-phosphoribitylaminouracil → Phosphate + 4--1-D-Ribitylamino-5-aminouracil  (cytosol_0)
   Genes: unknown gene